Cardiolipin Biosynthesis CL(a-15:0/17:0/i-18:0/i-18:0) (SMP0302589)

Organism: Mus musculus
Category: Metabolite Pathway / Metabolic

Summary:
Cardiolipin (CL) is an important component of the inner mitochondrial membrane where it constitutes about 20% of the total lipid composition. It is essential for the optimal function of numerous enzymes that are involved in mitochondrial energy metabolism (Wikipedia). Cardiolipin biosynthesis occurs mainly in the mitochondria, but there also exists an alternative synthesis route for CDP-diacylglycerol that takes place in the endoplasmic reticulum. This second route may supplement this pathway. All membrane-localized enzymes are coloured dark green in the image. First, dihydroxyacetone phosphate (or glycerone phosphate) from glycolysis is used by the cytosolic enzyme glycerol-3-phosphate dehydrogenase [NAD(+)] to synthesize sn-glycerol 3-phosphate. Second, the mitochondrial outer membrane enzyme glycerol-3-phosphate acyltransferase esterifies an acyl-group to the sn-1 position of sn-glycerol 3-phosphate to form 1-acyl-sn-glycerol 3-phosphate (lysophosphatidic acid or LPA). Third, the enzyme 1-acyl-sn-glycerol-3-phosphate acyltransferase converts LPA into phosphatidic acid (PA or 1,2-diacyl-sn-glycerol 3-phosphate) by esterifying an acyl-group to the sn-2 position of the glycerol backbone. PA is then transferred to the inner mitochondrial membrane to continue cardiolipin synthesis. Fourth, magnesium-dependent phosphatidate cytidylyltransferase catalyzes the conversion of PA into CDP-diacylglycerol. Fifth, CDP-diacylglycerol--glycerol-3-phosphate 3-phosphatidyltransferase synthesizes phosphatidylglycerophosphate (PGP). Sixth, phosphatidylglycerophosphatase and protein-tyrosine phosphatase dephosphorylates PGP to form phosphatidylglycerol (PG). Last, cardiolipin synthase catalyzes the synthesis of cardiolipin by transferring a phosphatidyl group from a second CDP-diacylglycerol to PG. It requires a divalent metal cation cofactor.

Reactions among these elements:
1. Dihydroxyacetone phosphate + NADH => Glycerol 3-phosphate + NAD; enzyme: Glycerol-3-phosphate dehydrogenase [NAD(+)], cytoplasmic (Gpd1)

Proteins:
Glycerol-3-phosphate dehydrogenase [NAD(+)], cytoplasmic (Gpd1, P13707); Glycerol-3-phosphate dehydrogenase [NAD(+)], cytoplasmic (Gpd1, Q5DTS5); 1-Acyl-sn-glycerol-3-phosphate acyltransferase epsilon (Agpat5, Q9D1E8); 1-acyl-sn-glycerol-3-phosphate acyltransferase epsilon (Agpat5, Q8CGN6); Phosphatidate cytidylyltransferase 2 (Cds2, Q99L43); Phosphatidate cytidylyltransferase 2 (Cds2, Q6NSU1); CDP-diacylglycerol--glycerol-3-phosphate 3-phosphatidyltransferase, mitochondrial (Pgs1, Q8BHF7); CDP-diacylglycerol--glycerol-3-phosphate 3-phosphatidyltransferase, mitochondrial (Pgs1, Q8R4R7); Phosphatidylglycerophosphatase and protein-tyrosine phosphatase 1 (Ptpmt1, Q66GT5); Phosphatidylglycerophosphatase and protein-tyrosine phosphatase 1 (Ptpmt1, Q9D622); Glycerol-3-phosphate acyltransferase; Cardiolipin synthase

Genes in the diagram:
Gpam, Crls1

Metabolites:
Anteisopentadecanoyl-CoA; CDP-DG(i-18:0/i-18:0); Coenzyme A; Cytidine monophosphate; Cytidine triphosphate; Dihydroxyacetone phosphate; Glycerol 3-phosphate; Heptadecanoyl-CoA; Hydrogen Ion; NAD; NADH; PG(16:0/16:0); Phosphate; Pyrophosphate; Water

References:
PMID 3027100, PMID 3755721, PMID 3015943, PMID 1721057, PMID 16682971, PMID 16141072